One subsystem of AGORA2 Streptococcus pneumoniae GA54644, a genome-scale metabolic model of Streptococcus pneumoniae GA54644, version 2.01: 6 reactions and 4 genes.

- L-arabinitol + NADP+ <=> L-arabinose + H+ + NADPH in the cytosol. L-arabinitol:NADP oxidoreductase (EC 1.1.1.21), encoded by SPAR118_RS10245.
- L-arabinose <=> L-Ribulose in the cytosol. L-arabinose isomerase (EC 5.3.1.4), no gene assigned.
- 2-Dehydro-3-deoxy-D-gluconate + ATP => 2-Dehydro-3-deoxy-D-gluconate 6-phosphate + ADP + H+ in the cytosol. 2-dehydro-3-deoxygluconokinase (EC 2.7.1.178, 2.7.1.45), encoded by SPAR118_RS05055.
- L-Ribulose 5-phosphate <=> L-Xylulose 5-phosphate in the cytosol. L-ribulose-5-phosphate 3-epimerase (EC 5.1.3.22, 5.-.-.-), encoded by 760859.3.1958_38.peg.
- L-Ribulose 5-phosphate <=> D-xylulose 5-phosphate(2-) in the cytosol. L-ribulose-phosphate 4-epimerase (EC 5.1.3.4), encoded by SPAR118_RS13215.
- aldehydo-D-xylose <=> D-xylulose in the cytosol. xylose isomerase (EC 5.3.1.5), no gene assigned.

Genes: SPAR118_RS10245, SPAR118_RS05055, 760859.3.1958_38.peg, SPAR118_RS13215

Subsystem: Pentose and glucuronate interconversions